One subsystem of PJ (cumbof/muODE), a genome-scale metabolic model of an organism or community that the file does not name: 4 reactions and 4 genes.

- NAD + Glycerol <=> H+ + NADH + D-Glyceraldehyde in the cytosol. Glycerol:NAD+ oxidoreductase (EC 1.1.1.21), encoded by CP102285_1_1551 or CP102285_1_1640 or CP102285_1_1700.
- 2-Oxoglutarate + L-Leucine <=> L-Glutamate + 4MOP in the cytosol. L-Leucine:2-oxoglutarate aminotransferase (EC 2.6.1.42), encoded by CP102285_1_1555.
- 2-Oxoglutarate + L-Valine <=> L-Glutamate + 3-Methyl-2-oxobutanoate in the cytosol. L-Valine:2-oxoglutarate aminotransferase (EC 2.6.1.42), encoded by CP102285_1_1555.
- 2-Oxoglutarate + L-Isoleucine <=> L-Glutamate + 3MOP in the cytosol. L-Isoleucine:2-oxoglutarate aminotransferase (EC 2.6.1.42), encoded by CP102285_1_1555.

Subsystem: L-valine degradation II